Purine synthesis in Enterococcus faecium E0333
Subsystem of AGORA2 Enterococcus faecium E0333, a genome-scale metabolic model of Enterococcus faecium E0333, version 2.01. It holds 11 reactions and 12 genes.

1. adenylsuccinate lyase, EC 4.3.2.2
   N6-(1,2-Dicarboxyethyl)-AMP <-> AMP + Fumarate  (cytosol)
   Genes: OGG_RS06980

2. adenylosuccinate lyase, EC 4.3.2.2
   (S)-2-[5-Amino-1-(5-phospho-D-ribosyl)imidazole-4-carboxamido]succinate <-> 5-Amino-1-(5-Phospho-D-ribosyl)imidazole-4-carboxamide + Fumarate  (cytosol)
   Genes: OGG_RS06980

3. Phosphoribosylaminoimidazolecarboxamide Formyltransferase, EC 2.1.2.3
   10-Formyltetrahydrofolate + 5-Amino-1-(5-Phospho-D-ribosyl)imidazole-4-carboxamide <-> 5-Formamido-1-(5-phospho-D-ribosyl)imidazole-4-carboxamide + 5,6,7,8-Tetrahydrofolate  (cytosol)
   Genes: 1138884.3.204_12.peg

4. IMP Cyclohydrolase, EC 2.1.2.3, 3.5.4.10
   Water + IMP <-> 5-Formamido-1-(5-phospho-D-ribosyl)imidazole-4-carboxamide  (cytosol)
   Genes: 1138884.3.204_12.peg

5. Glutamine Phosphoribosyldiphosphate Amidotransferase, EC 2.4.2.14
   L-glutamine + Water + 5-Phospho-alpha-D-ribose 1-diphosphate -> L-glutamate + Diphosphate + 5-Phospho-beta-D-ribosylamine  (cytosol)
   Genes: 1138884.3.201.peg

6. phosphoribosylglycinamide synthetase, EC 6.3.4.13
   ATP + Glycine + 5-Phospho-beta-D-ribosylamine -> ADP + N1-(5-Phospho-D-ribosyl)glycinamide + proton + hydrogenphosphate  (cytosol)
   Genes: 1138884.3.205.peg

7. phosphoribosylglycinamide formyltransferase, irreversible, EC 2.1.2.2
   10-Formyltetrahydrofolate + N1-(5-Phospho-D-ribosyl)glycinamide -> N2-Formyl-N1-(5-phospho-D-ribosyl)glycinamide + proton + 5,6,7,8-Tetrahydrofolate  (cytosol)
   Genes: 1138884.3.203_3.peg

8. Phosphoribosylformylglycinamidine Synthase, EC 6.3.5.3
   ATP + N2-Formyl-N1-(5-phospho-D-ribosyl)glycinamide + L-glutamine + Water -> ADP + 2-(Formamido)-N1-(5-phospho-D-ribosyl)acetamidine + L-glutamate + proton + hydrogenphosphate  (cytosol)
   Genes: 1138884.3.198_7.peg or 1138884.3.199_6.peg or 1138884.3.200_5.peg

9. phosphoribosylaminoimidazole synthase, EC 6.3.3.1
   ATP + 2-(Formamido)-N1-(5-phospho-D-ribosyl)acetamidine -> ADP + 5-amino-1-(5-phospho-D-ribosyl)imidazole + 2 proton + hydrogenphosphate  (cytosol)
   Genes: 1138884.3.202_8.peg

10. Phosphoribosylaminoimidazole carboxylase, EC 4.1.1.21
   5-amino-1-(5-phospho-D-ribosyl)imidazole + ATP + Bicarbonate -> 5-amino-1-(5-phospho-D-ribosyl)imidazole-4-carboxylate + ADP + proton + hydrogenphosphate  (cytosol)
   Genes: 1138884.3.193_22.peg or 1138884.3.194_9.peg

11. phosphoribosylaminoimidazolesuccinocarboxamide synthase, EC 6.3.2.6
   5-amino-1-(5-phospho-D-ribosyl)imidazole-4-carboxylate + L-aspartate + ATP -> (S)-2-[5-Amino-1-(5-phospho-D-ribosyl)imidazole-4-carboxamido]succinate + ADP + proton + hydrogenphosphate  (cytosol)
   Genes: 1138884.3.197_10.peg

Genes: OGG_RS06980, 1138884.3.204_12.peg, 1138884.3.193_22.peg, 1138884.3.194_9.peg, 1138884.3.203_3.peg, 1138884.3.201.peg, 1138884.3.205.peg, 1138884.3.202_8.peg, 1138884.3.197_10.peg, 1138884.3.198_7.peg, 1138884.3.199_6.peg, 1138884.3.200_5.peg